One subsystem of CS_bin_15_pep (JianfengLiu1/Biohydrogen_GEMs_iMeta), a genome-scale metabolic model of an organism or community that the file does not name: 9 reactions and 6 genes.
The model file names no subsystems; reactions are grouped by the subsystem or pathway that their identifiers have in BiGG, VMH, KEGG or MetaCyc, so a group may be only a fragment of its pathway.

1. DGTP:pyruvate 2-O-phosphotransferase, cytosol, EC 2.7.1.40
   DGDP + H+ + Phosphoenolpyruvate → DGTP + Pyruvate  (cytosol)
   Genes: CS_bin_15_GM002129

2. AP3S
   ADP + ATP + 4 H+ → P1,P3-Bis(5-adenosyl) triphosphate + Diphosphate  (cytosol)
   Genes: CS_bin_15_GM000402

3. TPHAP
   H2O + P1,P3-Bis(5-adenosyl) triphosphate → ADP + AMP + 5 H+  (cytosol)

4. Deoxyadenosine kinase, EC 2.7.1.145, 2.7.1.74, 2.7.1.76
   ATP + Deoxyadenosine → ADP + DAMP + H+  (cytosol)
   Genes: CS_bin_15_GM001902

5. Deoxyguanosine kinase, EC 2.7.1.113, 2.7.1.145, 2.7.1.74
   ATP + Deoxyguanosine → ADP + DGMP + H+  (cytosol)
   Genes: CS_bin_15_GM000658

6. GDPDPKE
   ATP + GTP + 6 H+ → AMP + PppGpp  (cytosol)
   Genes: CS_bin_15_GM000242

7. PPGPPDPE
   H2O + PppGpp → GTP + 7 H+ + Diphosphate  (cytosol)
   Genes: CS_bin_15_GM000242

8. Nucleoside diphosphate kinase  ATPIDP, EC 2.7.4.6
   ATP + IDP ⇌ ADP + ITP  (cytosol)
   Genes: CS_bin_15_GM000187

9. DATP:pyruvate O2-phosphotransferase Purine metabolism EC:2.7.1.40
   DADP + H+ + Phosphoenolpyruvate → DATP + Pyruvate  (cytosol)
   Genes: CS_bin_15_GM002129

Genes: CS_bin_15_GM002129, CS_bin_15_GM000402, CS_bin_15_GM001902, CS_bin_15_GM000658, CS_bin_15_GM000242, CS_bin_15_GM000187

Subsystem: Purine metabolism